Roseibacterium-elongatum (paromita98/RECONSTRUCTION-OF-GENOME-SCALE-METABOLIC-MODEL): benzoyl-CoA biosynthesis
Organism: Roseicyclus elongatus
60 reactions and 5 genes.

1. Succinyl-CoA:acetyl-CoA C-acyltransferase, EC 2.3.1.174
   CoA + 3-Oxoadipyl-CoA -> Acetyl-CoA + Succinyl-CoA  (cytosol)
   Genes: NZ_CP004372_1_2277660_2278862

2. acetyl-CoA:propanoyl-CoA 2-C-acetyltransferase, EC 2.3.1.9, 2.3.1.16
   Acetyl-CoA + Propionyl-CoA <-> CoA + 2-Methylacetoacetyl-CoA  (cytosol)
   Genes: NZ_CP004372_1_2277660_2278862

3. butanoyl-CoA:acetyl-CoA C-butanoyltransferase, EC 2.3.1.9, 2.3.1.16
   Acetyl-CoA + Butyryl-CoA <-> CoA + 3-Oxohexanoyl-CoA  (cytosol)
   Genes: NZ_CP004372_1_2277660_2278862

4. (S)-Hydroxyhexanoyl-CoA:NAD+ oxidoreductase, EC 1.1.1.35
   NAD + (S)-Hydroxyhexanoyl-CoA <-> H+ + NADH + 3-Oxohexanoyl-CoA  (cytosol)
   Genes: NZ_CP004372_1_2295859_2297715 or NZ_CP004372_1_3503063_3505222

5. Octanoyl-CoA:acetyl-CoA C-acyltransferase, EC 2.3.1.9, 2.3.1.16
   Acetyl-CoA + Octanoyl-CoA <-> CoA + 3-Oxodecanoyl-CoA  (cytosol)
   Genes: NZ_CP004372_1_2277660_2278862

6. (S)-Hydroxydecanoyl-CoA:NAD+ oxidoreductase, EC 1.1.1.35
   NAD + (S)-Hydroxydecanoyl-CoA <-> H+ + NADH + 3-Oxodecanoyl-CoA  (cytosol)
   Genes: NZ_CP004372_1_2295859_2297715 or NZ_CP004372_1_3503063_3505222

7. myristoyl-CoA:acetylCoA C-myristoyltransferase, EC 2.3.1.9, 2.3.1.16
   Acetyl-CoA + Myristoyl-CoA <-> CoA + 3-Oxopalmitoyl-CoA  (cytosol)
   Genes: NZ_CP004372_1_2277660_2278862

8. (S)-3-Hydroxyhexadecanoyl-CoA:NAD+ oxidoreductase, EC 1.1.1.35
   NAD + (S)-3-Hydroxyhexadecanoyl-CoA <-> H+ + NADH + 3-Oxopalmitoyl-CoA  (cytosol)
   Genes: NZ_CP004372_1_2295859_2297715 or NZ_CP004372_1_3503063_3505222

9. Decanoyl-CoA:acetyl-CoA C-acyltransferase, EC 2.3.1.9, 2.3.1.16
   Acetyl-CoA + Decanoyl-CoA <-> CoA + 3-Oxododecanoyl-CoA  (cytosol)
   Genes: NZ_CP004372_1_2277660_2278862

10. (S)-3-Hydroxydodecanoyl-CoA:NAD+ oxidoreductase, EC 1.1.1.35
   NAD + (S)-3-Hydroxydodecanoyl-CoA <-> H+ + NADH + 3-Oxododecanoyl-CoA  (cytosol)
   Genes: NZ_CP004372_1_2295859_2297715 or NZ_CP004372_1_3503063_3505222

11. Hexanoyl-CoA:acetyl-CoA C-acyltransferase, EC 2.3.1.9, 2.3.1.16
   Acetyl-CoA + Hexanoyl-CoA <-> CoA + 3-Oxooctanoyl-CoA  (cytosol)
   Genes: NZ_CP004372_1_2277660_2278862

12. (S)-Hydroxyoctanoyl-CoA:NAD+ oxidoreductase, EC 1.1.1.35
   NAD + (S)-Hydroxyoctanoyl-CoA <-> H+ + NADH + 3-Oxooctanoyl-CoA  (cytosol)
   Genes: NZ_CP004372_1_2295859_2297715 or NZ_CP004372_1_3503063_3505222

13. rxn03796, EC 2.3.1.9, 2.3.1.16
   CoA + Benzoyl acetyl-CoA <-> H+ + Acetyl-CoA + Benzoyl-CoA  (cytosol)
   Genes: NZ_CP004372_1_2277660_2278862

14. Acyl-CoA:acetyl-CoA C-acyltransferase, EC 2.3.1.9, 2.3.1.16
   Acetyl-CoA + Acyl-CoA <-> CoA + 3-Oxoacyl-CoA  (cytosol)
   Genes: NZ_CP004372_1_2277660_2278862

15. (3S)-3-Hydroxyacyl-CoA:NAD+ oxidoreductase, EC 1.1.1.35
   NAD + (S)-3-Hydroxyacyl-CoA <-> H+ + NADH + 3-Oxoacyl-CoA  (cytosol)
   Genes: NZ_CP004372_1_2295859_2297715 or NZ_CP004372_1_3503063_3505222

16. Lauroyl-CoA:acetyl-CoA C-acyltransferase, EC 2.3.1.9, 2.3.1.16
   Acetyl-CoA + Lauroyl-CoA <-> CoA + 3-Oxotetradecanoyl-CoA  (cytosol)
   Genes: NZ_CP004372_1_2277660_2278862

17. (S)-3-Hydroxytetradecanoyl-CoA:NAD+ oxidoreductase, EC 1.1.1.35
   H+ + NADH + 3-Oxotetradecanoyl-CoA -> NAD + (S)-3-Hydroxytetradecanoyl-CoA  (cytosol)
   Genes: NZ_CP004372_1_2295859_2297715 or NZ_CP004372_1_3503063_3505222

18. (S)-3-Hydroxytetradecanoyl-CoA hydro-lyase, EC 4.2.1.17
   (S)-3-Hydroxytetradecanoyl-CoA <-> H2O + (2E)-Tetradecenoyl-CoA  (cytosol)
   Genes: NZ_CP004372_1_2295820_2297709 or NZ_CP004372_1_3503042_3505219

19. rxn07681, EC 2.3.1.9, 2.3.1.16
   Acetyl-CoA + OPC6-CoA <-> CoA + 3-Oxo-OPC8-CoA  (cytosol)
   Genes: NZ_CP004372_1_2277660_2278862

20. rxn07680, EC 1.1.1.35
   NAD + 3-Hydroxy-OPC8-CoA <-> H+ + NADH + 3-Oxo-OPC8-CoA  (cytosol)
   Genes: NZ_CP004372_1_2295859_2297715 or NZ_CP004372_1_3503063_3505222

21. rxn07685, EC 2.3.1.9, 2.3.1.16
   Acetyl-CoA + OPC4-CoA <-> CoA + 3-Oxo-OPC6-CoA  (cytosol)
   Genes: NZ_CP004372_1_2277660_2278862

22. rxn07684, EC 1.1.1.35
   NAD + 3-Hydroxy-OPC6-CoA <-> H+ + NADH + 3-Oxo-OPC6-CoA  (cytosol)
   Genes: NZ_CP004372_1_2295859_2297715 or NZ_CP004372_1_3503063_3505222

23. rxn07689, EC 2.3.1.9, 2.3.1.16
   Acetyl-CoA + (+)-7-Isojasmonic acid CoA <-> CoA + 3-Oxo-OPC4-CoA  (cytosol)
   Genes: NZ_CP004372_1_2277660_2278862

24. rxn07688, EC 1.1.1.35
   NAD + 3-Hydroxy-OPC4-CoA <-> H+ + NADH + 3-Oxo-OPC4-CoA  (cytosol)
   Genes: NZ_CP004372_1_2295859_2297715 or NZ_CP004372_1_3503063_3505222

25. rxn07727, EC 2.3.1.9, 2.3.1.16
   Acetyl-CoA + (4Z,7Z,10Z,13Z,16Z,19Z)-Docosahexaenoyl-CoA <-> CoA + (6Z,9Z,12Z,15Z,18Z,21Z)-3-Oxotetracosahexa-6,9,12,15,18,21-enoyl-CoA  (cytosol)
   Genes: NZ_CP004372_1_2277660_2278862

26. rxn07743, EC 2.3.1.9, 2.3.1.16
   Acetyl-CoA + (4Z,7Z,10Z,13Z,16Z)-Docosapentaenoyl-CoA <-> CoA + (6Z,9Z,12Z,15Z,18Z)-3-Oxotetracosapenta-6,9,12,15,18-enoyl-CoA  (cytosol)
   Genes: NZ_CP004372_1_2277660_2278862

27. 7-methyl-3-oxo-6-octenoyl-CoA:acetyl-CoA C-acyltransferase, EC 2.3.1.9, 2.3.1.16
   CoA + 7-Methyl-3-oxo-6-octenoyl-CoA <-> Acetyl-CoA + 5-Methylhex-4-enoyl-CoA  (cytosol)
   Genes: NZ_CP004372_1_2277660_2278862

28. 3-methylcrotonyl-CoA:acetyl-CoA C-acyltransferase, EC 2.3.1.9, 2.3.1.16
   CoA + 5-Methyl-3-oxo-4-hexenoyl-CoA <-> H+ + Acetyl-CoA + Dimethylacryloyl-CoA  (cytosol)
   Genes: NZ_CP004372_1_2277660_2278862

29. 3-Hydroxyisopentyl-CoA hydro-lyase, EC 4.2.1.17
   3-Hydroxyisovaleryl-CoA <-> H2O + H+ + Dimethylacryloyl-CoA  (cytosol)
   Genes: NZ_CP004372_1_2295820_2297709 or NZ_CP004372_1_3503042_3505219

30. (S)-3-Hydroxybutanoyl-CoA:NAD+ oxidoreductase, EC 1.1.1.35
   NAD + (S)-3-Hydroxybutyryl-CoA <-> H+ + NADH + Acetoacetyl-CoA  (cytosol)
   Genes: NZ_CP004372_1_2295859_2297715 or NZ_CP004372_1_3503063_3505222

31. 3-Hydroxypropionyl-CoA hydro-lyase, EC 4.2.1.17
   3-Hydroxypropanoyl-CoA <-> H2O + Acrylyl-CoA  (cytosol)
   Genes: NZ_CP004372_1_2295820_2297709 or NZ_CP004372_1_3503042_3505219

32. (S)-3-Hydroxydodecanoyl-CoA hydro-lyase, EC 4.2.1.17
   (S)-3-Hydroxydodecanoyl-CoA <-> H2O + (2E)-Dodecenoyl-CoA  (cytosol)
   Genes: NZ_CP004372_1_2295820_2297709 or NZ_CP004372_1_3503042_3505219

33. (2S,3S)-3-Hydroxy-2-methylbutanoyl-CoA hydro-liase, EC 4.2.1.17
   2-methyl-3-hydroxy-butyryl-CoA <-> H2O + Tiglyl-CoA  (cytosol)
   Genes: NZ_CP004372_1_2295820_2297709 or NZ_CP004372_1_3503042_3505219

34. Enoyl-CoA-hydratase-1, EC 4.2.1.17
   H2O + H+ + Tiglyl-CoA <-> 3-Hydroxy-2-methyl-butyryl-CoA  (cytosol)
   Genes: NZ_CP004372_1_2295820_2297709 or NZ_CP004372_1_3503042_3505219

35. (S)-3-Hydroxyisobutyryl-CoA hydro-lyase, EC 4.2.1.17
   H2O + Methacrylyl-CoA <-> (S)-3-Hydroxyisobutyryl-CoA  (cytosol)
   Genes: NZ_CP004372_1_2295820_2297709 or NZ_CP004372_1_3503042_3505219

36. (S)-3-Hydroxyhexadecanoyl-CoA hydro-lyase, EC 4.2.1.17
   (S)-3-Hydroxyhexadecanoyl-CoA <-> H2O + (2E)-Hexadecenoyl-CoA  (cytosol)
   Genes: NZ_CP004372_1_2295820_2297709 or NZ_CP004372_1_3503042_3505219

37. (S)-Hydroxydecanoyl-CoA hydro-lyase, EC 4.2.1.17
   (S)-Hydroxydecanoyl-CoA <-> H2O + (2E)-Decenoyl-CoA  (cytosol)
   Genes: NZ_CP004372_1_2295820_2297709 or NZ_CP004372_1_3503042_3505219

38. (S)-Hydroxyoctanoyl-CoA hydro-lyase, EC 4.2.1.17
   (S)-Hydroxyoctanoyl-CoA <-> H2O + (2E)-Octenoyl-CoA  (cytosol)
   Genes: NZ_CP004372_1_2295820_2297709 or NZ_CP004372_1_3503042_3505219

39. (S)-Hydroxyhexanoyl-CoA hydro-lyase, EC 4.2.1.17
   (S)-Hydroxyhexanoyl-CoA <-> H2O + (2E)-Hexenoyl-CoA  (cytosol)
   Genes: NZ_CP004372_1_2295820_2297709 or NZ_CP004372_1_3503042_3505219

40. 3alpha,7alpha,24-trihydroxy-5beta-cholestanoyl-CoA:NAD+ oxidoreductase, EC 1.1.1.35
   NAD + 3alpha,7alpha,24-Trihydroxy-5beta-cholestanoyl-CoA <-> H+ + NADH + 3alpha,7alpha-Dihydroxy-5beta-24-oxocholestanoyl-CoA  (cytosol)
   Genes: NZ_CP004372_1_2295859_2297715 or NZ_CP004372_1_3503063_3505222

41. acetyl-CoA C-acyltransferase, putative / 3-ketoacyl-CoA thiolase, putative, EC 2.3.1.9, 2.3.1.16
   CoA + 3alpha,7alpha-Dihydroxy-5beta-24-oxocholestanoyl-CoA -> Propionyl-CoA + Chenodeoxyglycocholoyl-CoA  (cytosol)
   Genes: NZ_CP004372_1_2277660_2278862

42. 3alpha,7alpha,12alpha,24-tetrahydroxy-5beta-cholestanoyl-CoA:NAD+ oxidoreductase, EC 1.1.1.35
   NAD + 3alpha,7alpha,12alpha,24-Tetrahydroxy-5beta-cholestanoyl-CoA <-> H+ + NADH + 3alpha,7alpha,12alpha-Trihydroxy-5beta-24-oxocholestanoyl-CoA  (cytosol)
   Genes: NZ_CP004372_1_2295859_2297715 or NZ_CP004372_1_3503063_3505222

43. 3alpha,7alpha,12alpha,24-tetrahydroxy-5beta-cholestanoyl-CoA:NAD+ oxidoreductase, EC 1.1.1.35
   NAD + (24R,25R)-3alpha,7alpha,12alpha,24-Tetrahydroxy-5beta-cholestan-26- oyl-CoA <-> H+ + NADH + 3alpha,7alpha,12alpha-Trihydroxy-5beta-24-oxocholestanoyl-CoA  (cytosol)
   Genes: NZ_CP004372_1_2295859_2297715 or NZ_CP004372_1_3503063_3505222

44. (3S)-3-Hydroxyacyl-CoA:NAD+ oxidoreductase, EC 1.1.1.35
   NAD + (Hydroxymethylphenyl)succinyl-CoA <-> H+ + NADH + Benzoylsuccinyl-CoA  (cytosol)
   Genes: NZ_CP004372_1_2295859_2297715 or NZ_CP004372_1_3503063_3505222

45. cis-2-Methyl-5-isopropylhexa-2,5-dienoyl-CoA hydro-lyase, EC 4.2.1.17
   H2O + cis-2-Methyl-5-isopropylhexa-2,5-dienoyl-CoA <-> 3-Hydroxy-2,6-dimethyl-5-methylene-heptanoyl-CoA  (cytosol)
   Genes: NZ_CP004372_1_2295820_2297709 or NZ_CP004372_1_3503042_3505219

46. trans-2-Methyl-5-isopropylhexa-2,5-dienoyl-CoA hydro-lyase, EC 4.2.1.17
   H2O + trans-2-Methyl-5-isopropylhexa-2,5-dienoyl-CoA <-> 3-Hydroxy-2,6-dimethyl-5-methylene-heptanoyl-CoA  (cytosol)
   Genes: NZ_CP004372_1_2295820_2297709 or NZ_CP004372_1_3503042_3505219

47. (S)-3-hydroxyacyl-CoA:NAD+ oxidoreductase, EC 1.1.1.35
   H+ + NADH + 3-Oxoadipyl-CoA -> NAD + (3S)-3-Hydroxyadipyl-CoA  (cytosol)
   Genes: NZ_CP004372_1_2295859_2297715 or NZ_CP004372_1_3503063_3505222

48. (3S)-3-hydroxyacyl-CoA hydro-lyase, EC 4.2.1.17
   H2O + 5-Carboxy-2-pentenoyl-CoA <-> H+ + (3S)-3-Hydroxyadipyl-CoA  (cytosol)
   Genes: NZ_CP004372_1_2295820_2297709 or NZ_CP004372_1_3503042_3505219

49. (3S)-3-Hydroxyacyl-CoA hydro-lyase, EC 4.2.1.17
   (S)-3-Hydroxyacyl-CoA <-> H2O + trans-2-Enoyl-CoA  (cytosol)
   Genes: NZ_CP004372_1_2295820_2297709 or NZ_CP004372_1_3503042_3505219

50. (3R)-3-Hydroxyacyl-CoA hydro-lyase, EC 4.2.1.17
   (R)-3-Hydroxyacyl-CoA <-> H2O + cis-2,3-Dehydroacyl-CoA  (cytosol)
   Genes: NZ_CP004372_1_2295820_2297709 or NZ_CP004372_1_3503042_3505219

51. rxn07679, EC 4.2.1.17
   3-Hydroxy-OPC8-CoA <-> H2O + trans-2-Enoyl-OPC8-CoA  (cytosol)
   Genes: NZ_CP004372_1_2295820_2297709 or NZ_CP004372_1_3503042_3505219

52. rxn07683, EC 4.2.1.17
   3-Hydroxy-OPC6-CoA <-> H2O + trans-2-Enoyl-OPC6-CoA  (cytosol)
   Genes: NZ_CP004372_1_2295820_2297709 or NZ_CP004372_1_3503042_3505219

53. rxn07687, EC 4.2.1.17
   3-Hydroxy-OPC4-CoA <-> H2O + trans-2-Enoyl-OPC4-CoA  (cytosol)
   Genes: NZ_CP004372_1_2295820_2297709 or NZ_CP004372_1_3503042_3505219

54. 3-hydroxy-5-methylhex-4-enoyl-CoA hydro-lyase, EC 4.2.1.17
   H2O + (2E)-5-Methylhexa-2,4-dienoyl-CoA <-> 3-Hydroxy-5-methylhex-4-enoyl-CoA  (cytosol)
   Genes: NZ_CP004372_1_2295820_2297709 or NZ_CP004372_1_3503042_3505219

55. 3-hydroxy-5-methylhex-4-enoyl-CoA:NAD+ oxidoreductase, EC 1.1.1.35
   NAD + 3-Hydroxy-5-methylhex-4-enoyl-CoA <-> H+ + NADH + 5-Methyl-3-oxo-4-hexenoyl-CoA  (cytosol)
   Genes: NZ_CP004372_1_2295859_2297715 or NZ_CP004372_1_3503063_3505222

56. 3-hydroxyacyl-CoA dehydratase (3-hydroxyoctadecanoyl-CoA), EC 4.2.1.17
   (S)-3-Hydroxyoctadecanoyl-CoA <-> H2O + (2E)-Octadecenoyl-CoA  (cytosol)
   Genes: NZ_CP004372_1_2295820_2297709 or NZ_CP004372_1_3503042_3505219

57. 3-hydroxyacyl-CoA dehydrogenase (3-oxooctadecanoyl-CoA), EC 1.1.1.35
   NAD + (S)-3-Hydroxyoctadecanoyl-CoA -> H+ + NADH + 3-Oxostearoyl-CoA  (cytosol)
   Genes: NZ_CP004372_1_2295859_2297715 or NZ_CP004372_1_3503063_3505222

58. 3-ketoacyl-CoA thiolase, EC 2.3.1.9, 2.3.1.16
   CoA + 3-Oxostearoyl-CoA -> H+ + Acetyl-CoA + Palmitoyl-CoA  (cytosol)
   Genes: NZ_CP004372_1_2277660_2278862

59. Enoyl-CoA hydratase, EC 4.2.1.17
   H2O + H+ + Methacrylyl-CoA <-> 3-Hydroxyisobutyryl-CoA  (cytosol)
   Genes: NZ_CP004372_1_2295820_2297709 or NZ_CP004372_1_3503042_3505219

60. 3-Hydroxy-2-methylpropanoate:NAD+ oxidoreductase, EC 1.1.1.35
   NAD + (2R)-3-hydroxy-2-methylpropanoate <-> H+ + NADH + (2S)-2-methyl-3-oxopropanoate  (cytosol)
   Genes: NZ_CP004372_1_2295859_2297715 or NZ_CP004372_1_3503063_3505222